A KEGG organism pathway
Organism: Prochlorococcus marinus subsp. marinus CCMP1375 (Prokaryotes > Bacteria > Cyanobacteriota > Prochlorococcus)
Derived from the reference map by orthology, which does not show that the pathway is active here.

Reactions
* L-Methionine => S-Adenosyl-L-methionine. Orthophosphate + Diphosphate + S-Adenosyl-L-methionine <=> ATP + L-Methionine + H2O (R00177, EC 2.5.1.6). Catalysed by S-adenosylmethionine synthetase: metK (Pro_0349).
* cis-beta-D-Glucosyl-2-hydroxycinnamate => cis-2-Hydroxycinnamate. cis-beta-D-Glucosyl-2-hydroxycinnamate + H2O <=> cis-2-Hydroxycinnamate + D-Glucose (R04998, EC 3.2.1.21). Catalysed by beta-glucosidase: cglX (Pro_0133).

The pathway described above: Biosynthesis of various plant secondary metabolites - Prochlorococcus marinus subsp. marinus CCMP1375
KEGG pathway pma00999
Class: Metabolism > Biosynthesis of other secondary metabolites
